# Streptomycin biosynthesis - Escherichia coli DH1
KEGG pathway edh00521
Organism: Escherichia coli DH1 (Prokaryotes > Bacteria > Enterobacteria > Escherichia)
The steps and any description are KEGG's general ones. This genome's genes are matched to them by orthology.
Class: Metabolism > Biosynthesis of other secondary metabolites

[dTDP-L-Rha biosynthesis, Glc-1P => dTDP-L-Rha (module M00793, complete in this genome)]
(1) D-Glucose 1-phosphate => dTDP-glucose. dTTP + D-Glucose 1-phosphate <=> Diphosphate + dTDP-glucose (R02328, EC 2.7.7.24). Catalysed by glucose-1-phosphate thymidylyltransferase: EcDH1_1618, EcDH1_4187.
(2) dTDP-glucose => dTDP-4-oxo-6-deoxy-D-glucose. dTDP-glucose <=> dTDP-4-oxo-6-deoxy-D-glucose + H2O (R06513, EC 4.2.1.46). Catalysed by dTDP-glucose 4,6-dehydratase: EcDH1_1616, EcDH1_4188.
(3) dTDP-4-oxo-6-deoxy-D-glucose <=> dTDP-4-dehydro-beta-L-rhamnose (R06514, EC 5.1.3.13). Catalysed by dTDP-4-dehydrorhamnose 3,5-epimerase: EcDH1_1619.
(4) dTDP-4-dehydro-beta-L-rhamnose => dTDP-L-rhamnose. dTDP-L-rhamnose + NADP+ <=> dTDP-4-dehydro-beta-L-rhamnose + NADPH + H+ (R02777, EC 1.1.1.133). Catalysed by dTDP-4-dehydrorhamnose reductase: EcDH1_1617.

[Further reactions]
- D-Glucose 1-phosphate <=> D-Glucose 6-phosphate (R08639, EC 5.4.2.2). Catalysed by phosphoglucomutase: EcDH1_2949.
- 1D-myo-Inositol 3-phosphate => myo-Inositol. 1D-myo-Inositol 3-phosphate + H2O <=> myo-Inositol + Orthophosphate (R01187, EC 3.1.3.25). Catalysed by myo-inositol-1(or 4)-monophosphatase: EcDH1_1135.
- D-Glucose => D-Glucose 6-phosphate. ATP + D-Glucose <=> ADP + D-Glucose 6-phosphate (R00299, EC 2.7.1.2). Catalysed by glucokinase: EcDH1_1269.

[Modules complete in this genome]
- dTDP-L-Rha biosynthesis, Glc-1P => dTDP-L-Rha (M00793)
